One subsystem of Model Exported from COBRA Toolbox (Ampholyt/ppa-yli-comparison), a genome-scale metabolic model of Yarrowia lipolytica CLIB122: 31 reactions and 9 genes.

1. mannose inositol P 2 ceramide synthase ceramide 1 24C yeast specific
   0.01 mannose inositol phosphorylceramide ceramide 1 24C yeast specific + 0.01 phosphatidyl 1D myo inositol yeast specific <-> 0.01 1 2 Diacylglycerol yeast specific + 0.01 mannose inositol P 2 ceramide ceramide 1 24C yeast specific  (cytoplasm)
   Genes: YALI0E16434g

2. mannose inositol P 2 ceramide synthase ceramide 1 26C yeast specific
   0.01 mannose inositol phosphorylceramide ceramide 1 26C yeast specific + 0.01 phosphatidyl 1D myo inositol yeast specific <-> 0.01 1 2 Diacylglycerol yeast specific + 0.01 mannose inositol P 2 ceramide ceramide 1 26C yeast specific  (cytoplasm)
   Genes: YALI0E16434g

3. mannose inositol P 2 ceramide synthase ceramide 2 24C yeast specific
   0.01 mannose inositol phosphorylceramide ceramide 2 26C yeast specific + 0.01 phosphatidyl 1D myo inositol yeast specific <-> 0.01 1 2 Diacylglycerol yeast specific + 0.01 mannose inositol P 2 ceramide ceramide 2 26C yeast specific  (cytoplasm)
   Genes: YALI0E16434g

4. mannose inositol P 2 ceramide synthase ceramide 3 24C yeast specific
   0.01 mannose inositol phosphorylceramide ceramide 3 24C yeast specific + 0.01 phosphatidyl 1D myo inositol yeast specific <-> 0.01 1 2 Diacylglycerol yeast specific + 0.01 mannose inositol P 2 ceramide ceramide 3 24C yeast specific  (cytoplasm)
   Genes: YALI0E16434g

5. mannose inositol P 2 ceramide synthase ceramide 3 26C yeast specific
   0.01 mannose inositol phosphorylceramide ceramide 3 26C + 0.01 phosphatidyl 1D myo inositol yeast specific <-> 0.01 1 2 Diacylglycerol yeast specific + 0.01 mannose inositol P 2 ceramide ceramide 3 26C yeast specific  (cytoplasm)
   Genes: YALI0E16434g

6. mannose inositol P 2 ceramide synthase ceramide 2 26C yeast specific
   0.01 mannose inositol phosphorylceramide ceramide 2 24C yeast specific + 0.01 phosphatidyl 1D myo inositol yeast specific -> 0.01 1 2 Diacylglycerol yeast specific + 0.01 mannose inositol P 2 ceramide ceramide 2 24C yeast specific  (cytoplasm)
   Genes: YALI0E16434g Closed in the default model.

7. serine C palmitoyltransferase, EC 2.3.1.50
   H + Palmitoyl CoA n C160CoA + L_Serine -> 3_Dehydrosphinganine + CO2 + Coenzyme_A  (cytoplasm)
   Genes: YALI0C03179g and YALI0F15345g

8. 3 Dehydrosphinganine reductase, EC 1.1.1.102
   3_Dehydrosphinganine + H + Nicotinamide adenine dinucleotide phosphate reduced -> NADP+ + Sphinganine  (cytoplasm)
   Genes: YALI0B17688g

9. Ceramide 1 synthase 24C
   Sphinganine + tetracosanoyl CoA n C240CoA -> Ceramide 1 Sphinganinen C240 + Coenzyme_A + H  (cytoplasm)

10. Ceramide 1 hydroxylase 24C
   Ceramide 1 Sphinganinen C240 + H + Nicotinamide adenine dinucleotide phosphate reduced + O2 -> Ceramide 2 Phytosphingosinen C240 + H2O + NADP+  (cytoplasm)
   Genes: YALI0E17347g

11. Ceramide 3 synthase 24C
   Ceramide 2 Phytosphingosinen C240 + H + Nicotinamide adenine dinucleotide phosphate reduced + O2 -> Ceramide 3 Phytosphingosinen C240OH + H2O + NADP+  (cytoplasm)
   Genes: YALI0F12749g

12. Inositol phosphorylceramide synthase ceramide 3 24C yeast specific
   Ceramide 3 Phytosphingosinen C240OH + 0.01 phosphatidyl 1D myo inositol yeast specific -> 0.01 1 2 Diacylglycerol yeast specific + 0.01 Inositol phosphorylceramide ceramide 3 24C yeast specific  (cytoplasm)
   Genes: YALI0E16434g

13. Inositol phosphorylceramide synthase ceramide 2 24C yeast specific
   Ceramide 2 Phytosphingosinen C240 + 0.01 phosphatidyl 1D myo inositol yeast specific -> 0.01 1 2 Diacylglycerol yeast specific + 0.01 Inositol phosphorylceramide ceramide 2 24C yeast specific  (cytoplasm)
   Genes: YALI0E16434g

14. Ceramide 2 synthase 24C
   Ceramide 1 Sphinganinen C240 + H + Nicotinamide adenine dinucleotide phosphate reduced + O2 -> Ceramide 2 Sphinganinen C240OH + H2O + NADP+  (cytoplasm)
   Genes: YALI0F12749g

15. Inositol phosphorylceramide synthase ceramide 1 24C yeast specific
   Ceramide 1 Sphinganinen C240 + 0.01 phosphatidyl 1D myo inositol yeast specific -> 0.01 1 2 Diacylglycerol yeast specific + 0.01 Inositol phosphorylceramide ceramide 1 24C yeast specific  (cytoplasm)
   Genes: YALI0E16434g

16. Ceramide 1 synthase 26C
   Hexacosanoyl CoA n C260CoA + Sphinganine -> Ceramide 1 Sphinganinen C260 + Coenzyme_A + H  (cytoplasm)

17. Ceramide 1 hydroxylase 26C
   Ceramide 1 Sphinganinen C260 + H + Nicotinamide adenine dinucleotide phosphate reduced + O2 -> Ceramide 2 Phytosphingosinen C260 + H2O + NADP+  (cytoplasm)
   Genes: YALI0E17347g

18. Ceramide 3 synthase 26C
   Ceramide 2 Phytosphingosinen C260 + H + Nicotinamide adenine dinucleotide phosphate reduced + O2 -> Ceramide 3 Phytosphingosinen C260OH + H2O + NADP+  (cytoplasm)
   Genes: YALI0F12749g

19. Inositol phosphorylceramide synthase ceramide 3 26C yeast specific
   Ceramide 3 Phytosphingosinen C260OH + 0.01 phosphatidyl 1D myo inositol yeast specific -> 0.01 1 2 Diacylglycerol yeast specific + 0.01 Inositol phosphorylceramide ceramide 3 26C yeast specific  (cytoplasm)
   Genes: YALI0E16434g

20. Inositol phosphoryceramide synthase ceramide 2 26C yeast specific
   Ceramide 2 Phytosphingosinen C260 + 0.01 phosphatidyl 1D myo inositol yeast specific -> 0.01 1 2 Diacylglycerol yeast specific + 0.01 Inositol phosphorylceramide ceramide 2 26C yeast specific  (cytoplasm)
   Genes: YALI0E16434g

21. Ceramide 2 synthase 26C
   Ceramide 1 Sphinganinen C260 + H + Nicotinamide adenine dinucleotide phosphate reduced + O2 -> Ceramide 2 Sphinganinen C260OH + H2O + NADP+  (cytoplasm)
   Genes: YALI0F12749g

22. Inositol phosphorylceramide synthase ceramide 1 26C yeast specific
   Ceramide 1 Sphinganinen C260 + 0.01 phosphatidyl 1D myo inositol yeast specific -> 0.01 1 2 Diacylglycerol yeast specific + 0.01 Inositol phosphorylceramide ceramide 1 26C yeast specific  (cytoplasm)
   Genes: YALI0E16434g

23. Phytosphingosine synthesis, EC 1.14.13.169
   H + Nicotinamide adenine dinucleotide phosphate reduced + O2 + Sphinganine -> H2O + NADP+ + Phytosphingosine  (cytoplasm)
   Genes: YALI0E17347g

24. Ceramide 2 synthase 24C
   Phytosphingosine + tetracosanoyl CoA n C240CoA -> Ceramide 2 Phytosphingosinen C240 + Coenzyme_A + H  (cytoplasm)

25. Ceramide 2 synthase 26C
   Hexacosanoyl CoA n C260CoA + Phytosphingosine -> Ceramide 2 Phytosphingosinen C260 + Coenzyme_A + H  (cytoplasm)

26. sphingolipid long chain base kinase phytosphingosine, EC 2.7.1.91
   ATP + Phytosphingosine -> ADP + H + Phytosphingosine 1 phosphate  (cytoplasm)
   Genes: YALI0B11154g

27. phytosphingosine phosphate lyase, EC 4.1.2.27
   Phytosphingosine 1 phosphate -> 2 Hydroxy hexadecanal + Ethanolamine_phosphate  (cytoplasm)
   Genes: YALI0E28237g

28. sphingoid base phosphate phosphatase phytosphingosine 1 phosphate, EC 3.1.3
   H2O + Phytosphingosine 1 phosphate -> Phosphate + Phytosphingosine  (cytoplasm)
   Genes: YALI0E21197g or YALI0E21197g

29. sphingolipid long chain base kinase sphinganine, EC 2.7.1.91
   ATP + Sphinganine -> ADP + H + Sphinganine 1 phosphate  (cytoplasm)
   Genes: YALI0B11154g

30. sphingoid base phosphate phosphatase sphinganine 1 phosphatase, EC 3.1.3, 3.1.3.-, 3.1.3.4
   H2O + Sphinganine 1 phosphate -> Phosphate + Sphinganine  (cytoplasm)
   Genes: YALI0E21197g or YALI0E21197g

31. sphinganine phosphate lyase, EC 4.1.2.27
   Sphinganine 1 phosphate -> Ethanolamine_phosphate + Hexadecanal n C160  (cytoplasm)
   Genes: YALI0E28237g

Subsystem: Sphingolipid Metabolism